mbry_add_from_modelseed_222 (xinlia/BuildGEM): genome-scale metabolic model of Methylocystis bryophila
File mbry_add_from_modelseed_222.xml in the GitHub repository xinlia/BuildGEM.

The model has 1234 reactions, 1183 metabolites and 0 genes. Metabolites by compartment: cytosol 1080, extracellular space 103.
The model file names no subsystems; reactions are grouped by the subsystem or pathway that their identifiers have in BiGG, VMH, KEGG or MetaCyc, so a group may be only a fragment of its pathway.

Subsystems (reactions, genes):
- Exchange and demand reactions: 190, 0
- Transport: 120, 0
- Purine metabolism: 63, 0
- Porphyrin and chlorophyll metabolism: 46, 0
- Fatty acid biosynthesis: 44, 0
- Pyrimidine metabolism: 36, 0
- Arginine and proline metabolism: 30, 0
- Glycolysis / Gluconeogenesis: 25, 0
- Valine, leucine and isoleucine degradation: 25, 0
- Glycine, serine and threonine metabolism: 24, 0
- Cysteine and methionine metabolism: 24, 0
- Glycerophospholipid metabolism: 23, 0
- Folate biosynthesis: 20, 0
- Aminoacyl-tRNA biosynthesis: 20, 0
- Phenylalanine, tyrosine and tryptophan biosynthesis: 18, 0
- Glyoxylate and dicarboxylate metabolism: 17, 0
- Alanine, aspartate and glutamate metabolism: 16, 0
- Tryptophan metabolism: 16, 0
- Reactions with no subsystem: 15, 0
- Valine, leucine and isoleucine biosynthesis: 15, 0
- Nicotinate and nicotinamide metabolism: 15, 0
- Biotin metabolism: 15, 0
- Fatty acid elongation: 14, 0
- Tyrosine metabolism: 14, 0
- Lipopolysaccharide biosynthesis: 14, 0
- One carbon pool by folate: 14, 0
- Pyruvate metabolism: 13, 0
- Citrate cycle (TCA cycle): 12, 0
- Pentose phosphate pathway: 12, 0
- Terpenoid backbone biosynthesis: 12, 0
- Methane metabolism: 12, 0
- Lysine biosynthesis: 11, 0
- Histidine metabolism: 11, 0
- Amino sugar and nucleotide sugar metabolism: 11, 0
- Pantothenate and CoA biosynthesis: 11, 0
- Sulfur metabolism: 11, 0
- Fructose and mannose metabolism: 10, 0
- Thiamine metabolism: 10, 0
- Carotenoid biosynthesis: 10, 0
- Starch and sucrose metabolism: 9, 0
- Phenylalanine metabolism: 9, 0
- Glutathione metabolism: 9, 0
- Riboflavin metabolism: 9, 0
- Vitamin B6 metabolism: 9, 0
- Galactose metabolism: 8, 0
- Ubiquinone and other terpenoid-quinone biosynthesis: 8, 0
- Selenocompound metabolism: 8, 0
- Nitrogen metabolism: 8, 0
- Fatty Acid Degradation: 7, 0
- Geraniol degradation: 7, 0
- Chlorocyclohexane and chlorobenzene degradation: 7, 0
- Streptomycin biosynthesis: 7, 0
- Peptidoglycan biosynthesis: 7, 0
- Chloroalkane and chloroalkene degradation: 7, 0
- Propanoate metabolism: 7, 0
- Limonene and pinene degradation: 7, 0
- Glycerolipid metabolism: 6, 0
- beta-Alanine metabolism: 5, 0
- Cyanoamino acid metabolism: 5, 0
- Toluene degradation: 5, 0
- Butanoate metabolism: 4, 0
- Lysine degradation: 4, 0
- Benzoate degradation: 4, 0
- Sphingolipid metabolism: 4, 0
- Aminobenzoate degradation: 4, 0
- Carbon fixation in photosynthetic organisms: 4, 0
- Synthesis and degradation of ketone bodies: 3, 0
- D-Glutamine and D-glutamate metabolism: 3, 0
- Inositol phosphate metabolism: 3, 0
- molybdenum cofactor biosynthesis: 3, 0
- Pentose and glucuronate interconversions: 2, 0
- fatty acid elongation -- saturated: 2, 0
- Fluorobenzoate degradation: 2, 0
- Taurine and hypotaurine metabolism: 2, 0
- D-Alanine metabolism: 2, 0
- Naphthalene degradation: 2, 0
- Styrene degradation: 2, 0
- Caprolactam degradation: 2, 0
- heterolactic fermentation: 1, 0
- Ascorbate and aldarate metabolism: 1, 0
- S-methyl-5-thio-alpha-D-ribose 1-phosphate degradation II: 1, 0
- Carbon fixation pathways in prokaryotes: 1, 0
- C5-Branched dibasic acid metabolism: 1, 0
- Butirosin and neomycin biosynthesis: 1, 0
- superpathway of branched chain amino acid biosynthesis: 1, 0
- Phenylpropanoid biosynthesis: 1, 0
- ATP biosynthesis: 1, 0

Biomass reaction GramNegativeBiomass auto biomass: 0.00280616 2-Demethylmenaquinone 8 + 0.00280616 K+ + 0.00280616 Menaquinone 8 + 0.0250106 Peptidoglycan polymer (n subunits) + 0.00280616 Mg + RNA transcription + 0.0311453 Stearoylcardiolipin (B. subtilis) + 0.00280616 Zn2+ + DNA replication + Protein biosynthesis + 0.0311453 phosphatidylethanolamine dioctadecanoyl + 0.0311453 Phosphatidylglycerol dioctadecanoyl + 0.00280616 Cu2+ + 0.00280616 Spermidine + 0.0250106 core oligosaccharide lipid A + 0.00280616 Ca2+ + 0.00280616 Ubiquinone-8 + 0.00280616 Mn2+ + 0.285438 L-Lysine + 0.00280616 FMN + 0.179456 L-Serine + 40.1102 ATP + 0.00280616 BIOT + 0.427934 L-Alanine + 0.00280616 GSH + 0.00280616 fe3 + 0.00280616 5-Methyltetrahydrofolate + 0.0472019 L-Tryptophan + 0.00280616 Sulfate + 0.211073 L-Threonine + 0.0250106 Bactoprenyl diphosphate + 0.0908319 UTP + 0.00280616 Fe2+ + 0.00280616 Riboflavin + 0.00280616 S-Adenosyl-L-methionine + 0.184355 L-Proline + 0.135407 GTP + 0.375389 L-Leucine + 0.00280616 10-Formyltetrahydrofolate + 0.00280616 CoA + 0.0761465 L-Cysteine + 0.00280616 ACP + 0.0202474 dCTP + 0.352233 L-Valine + 0.00280616 Putrescine + 0.00280616 UDP-N-acetylglucosamine + 0.200831 L-Asparagine + 0.00280616 Calomide + 0.219088 L-Glutamine + 0.154519 L-Phenylalanine + 0.219088 L-Glutamate + 0.246697 L-Arginine + 0.120677 L-Tyrosine + 35.5403 H2O + 0.00280616 NADP + 0.0202474 dGTP + 0.50987 Glycine + 0.00280616 Heme + 0.00280616 Pyridoxal phosphate + 0.127801 L-Methionine + 0.00280616 Tetrahydrofolate + 0.0117896 TTP + 0.200831 L-Aspartate + 0.00280616 NAD + 0.0792636 L-Histidine + 0.00280616 Siroheme + 0.241799 L-Isoleucine + 0.00280616 TPP + 0.00280616 Cl- + 0.0117896 dATP + 0.0841036 CTP + 0.00280616 FAD + 0.00280616 Co2+ => Biomass + 0.0250106 Peptidoglycan polymer (n-1 subunits) + 40 H+ + 40 ADP + 39.9972 Phosphate + 0.00280616 apo-ACP + 0.00280616 Dimethylbenzimidazole + 0.484592 PPi + 0.00280616 Cobinamide